Amino Acid Metabolism in an organism or community that the file does not name
Subsystem of C_saccharolyticum (cdanielmachado/carveme_paper), a genome-scale metabolic model of an organism or community that the file does not name. It holds 6 reactions and 5 genes.
The model file names no subsystems; reactions are grouped by the subsystem or pathway that their identifiers have in BiGG, VMH, KEGG or MetaCyc, so a group may be only a fragment of its pathway.

reaction | equation | compartment | EC | gene rule | PMID
CSPMDDH: Carboxyspermidine dehydrogenase | L-Aspartate 4-semialdehyde + H+ + Nicotinamide adenine dinucleotide phosphate - reduced + Putrescine → H2O + Nicotinamide adenine dinucleotide phosphate + Carboxyspermidine | cytosol | 1.5.1.43 | ADL03013_1 | -
CSPMDDC: Carboxynorspermidine decarboxylase | H+ + Carboxyspermidine → CO2 + Spermidine | cytosol | 4.1.1.96 | ADL03014_1 | -
PACCOAL2: Phenylacetate-CoA ligase (hydroxyphenylacetate) | ATP + Coenzyme A + 4-Hydroxyphenylacetate → AMP + Diphosphate + 4 Hydroxyphenylacetyl CoA C29H42N7O18P3S | cytosol | 6.2.1.- | - | -
PLPS: Pyridoxal-5-phosphate synthase | Glyceraldehyde 3-phosphate + L-Glutamine + Alpha-D-Ribose 5-phosphate → L-Glutamate + H+ + 3 H2O + Phosphate + Pyridoxal 5'-phosphate | cytosol | - | ADL05892_1 and ADL05893_1 | -
ORNTAC: Ornithine transacetylase | N2-Acetyl-L-ornithine + L-Glutamate ⇌ N-Acetyl-L-glutamate + Ornithine | cytosol | 2.3.1.35 | ADL05814_1 | -
STPT1: Phosphoserine:homoserine phosphotransferase | L-Homoserine + O-Phospho-L-serine → O-Phospho-L-homoserine + L-Serine | cytosol | - | - | -